One subsystem of 82135.84 (emmamglass/bacterialvaginosis_interactions), a genome-scale metabolic model of Fannyhessea vaginae: 12 reactions and 7 genes.
The model file names no subsystems; reactions are grouped by the subsystem or pathway that their identifiers have in BiGG, VMH, KEGG or MetaCyc, so a group may be only a fragment of its pathway.
Gene identifiers with a prefix, such as ols:Olsu_0103, appear to be sequence matches in KEGG and can belong to other species.

1. ATP:pantothenate 4'-phosphotransferase, EC 2.7.1.33, 2.7.1.34
   Pantetheine + ATP <-> Phosphopantetheine + ADP + H+  (cytosol)
   Genes: ols:Olsu_0103

2. Dephospho-CoA nucleotidohydrolase, EC 3.6.1.9
   Dephospho-CoA + H2O <-> AMP + 2 H+ + Phosphopantetheine  (cytosol)
   Genes: panp:PSNIH2_02360

3. Pantetheine-Phosphate Adenylyltransferase, EC 2.7.7.3
   ATP + Phosphopantetheine -> PPi + Dephospho-CoA  (cytosol)
   Genes: ols:Olsu_1062

4. Dephospho-Coa Kinase, EC 2.7.1.24
   ATP + Dephospho-CoA -> ADP + CoA + H+  (cytosol)
   Genes: olo:ADJ70_10430

5. ATP:pantothenate 4'-phosphotransferase, EC 2.7.1.33
   N-Pantothenoylcysteine + ATP <-> ADP + H+ + (R)-4'-Phosphopantothenoyl-L-cysteine  (cytosol)
   Genes: ols:Olsu_0103

6. N-[(R)-4'-Phosphopantothenoyl]-L-cysteine carboxy-lyase, EC 4.1.1.36
   (R)-4'-Phosphopantothenoyl-L-cysteine + H+ -> CO2 + Phosphopantetheine  (cytosol)
   Genes: pcat:Pcatena_07970

7. CoA:apo-[acyl-carrier-protein] pantetheinephosphotransferase, EC 2.7.8.-, 2.7.8.7
   apo-ACP + CoA <-> ACP + Adenosine 3-5-bisphosphate  (cytosol)
   Genes: ols:Olsu_0164

8. (R)-pantetheine amidohydrolase, EC 3.5.1.92
   H2O + Pantetheine <-> PAN + Cysteamine  (cytosol)

9. ATP:pantothenate 4'-phosphotransferase, EC 2.7.1.33
   ATP + PAN <-> ADP + H+ + 4-phosphopantothenate  (cytosol)
   Genes: ols:Olsu_0103

10. (R)-4'-Phosphopantothenate:L-Cysteine Ligase, EC 6.3.2.5
   4-phosphopantothenate + CTP + L-Cysteine -> CMP + PPi + 2 H+ + (R)-4'-Phosphopantothenoyl-L-cysteine  (cytosol)
   Genes: pcat:Pcatena_07970

11. Pantothenate amidohydrolase, EC 3.5.1.22
   H2O + PAN <-> beta-Alanine + Pantoate  (cytosol)

12. (R)-Pantoate:NADP+ 2-oxidoreductase, EC 1.1.1.169
   NADP + Pantoate <-> 2-Dehydropantoate + NADPH + H+  (cytosol)
   Genes: spy:SPy_0852

Genes: pcat:Pcatena_07970, panp:PSNIH2_02360, olo:ADJ70_10430, spy:SPy_0852, ols:Olsu_1062, ols:Olsu_0103, ols:Olsu_0164

Subsystem: Pantothenate and CoA biosynthesis